Purine and Pyrimidine Biosynthesis in Helicobacter pylori 26695
Subsystem of HP (mendessoares/MMinte), a genome-scale metabolic model of Helicobacter pylori 26695. It holds 18 reactions and 11 genes.
The model file names no subsystems; reactions are grouped by the subsystem or pathway that their identifiers have in BiGG, VMH, KEGG or MetaCyc, so a group may be only a fragment of its pathway.

1. adenylosuccinate lyase (ADSL2r), EC 4.3.2.2
   (S)-2-[5-Amino-1-(5-phospho-D-ribosyl)imidazole-4-carboxamido]succinate [cytosol] <-> 5-Amino-1-(5-Phospho-D-ribosyl)imidazole-4-carboxamide [[] + Fumarate [cytosol]
   Genes: HP1112

2. phosphoribosylaminoimidazolecarboxamide formyltransferase (AICART), EC 2.1.2.3
   10-Formyltetrahydrofolate [cytosol] + 5-Amino-1-(5-Phospho-D-ribosyl)imidazole-4-carboxamide [[] <-> 5-Formamido-1-(5-phospho-D-ribosyl)imidazole-4-carboxamide [cytosol] + 5,6,7,8-Tetrahydrofolate [cytosol]

3. IMP cyclohydrolase (IMPC), EC 2.1.2.3, 3.5.4.10
   H2O + IMP C10H11N4O8P <-> 5-Formamido-1-(5-phospho-D-ribosyl)imidazole-4-carboxamide  (cytosol)

4. adenylsuccinate lyase (ADSL1r), EC 4.3.2.2
   N6-(1,2-Dicarboxyethyl)-AMP <-> AMP C10H12N5O7P + Fumarate  (cytosol)
   Genes: HP1112

5. phosphoribosylaminoimidazole carboxylase (mutase rxn) (AIRC3), EC 5.4.99.18
   5-amino-1-(5-phospho-D-ribosyl)imidazole-4-carboxylate <-> 5-phosphoribosyl-5-carboxyaminoimidazole  (cytosol)

6. aspartate carbamoyltransferase (ASPCT), EC 2.1.3.2
   asp-L + Carbamoyl phosphate -> N-Carbamoyl-L-aspartate + H+ + Phosphate  (cytosol)
   Genes: HP1084

7. dihydroorotase (DHORTS), EC 3.5.2.3
   (S)-Dihydroorotate + H2O <-> N-Carbamoyl-L-aspartate + H+  (cytosol)
   Genes: HP0581 and HP0266

8. orotidine-5'-phosphate decarboxylase (OMPDC), EC 4.1.1.23
   H+ + Orotidine 5'-phosphate -> CO2 + UMP C9H11N2O9P  (cytosol)
   Genes: HP0005

9. orotate phosphoribosyltransferase (ORPT), EC 2.4.2.10
   Orotidine 5'-phosphate + Diphosphate <-> Orotate C5H3N2O4 + 5-Phospho-alpha-D-ribose 1-diphosphate  (cytosol)
   Genes: HP1257

10. glutamine phosphoribosyldiphosphate amidotransferase (GLUPRT), EC 2.4.2.14
   gln-L + H2O + 5-Phospho-alpha-D-ribose 1-diphosphate -> glu-L + Diphosphate + 5-Phospho-beta-D-ribosylamine  (cytosol)

11. phosphoribosylglycinamide synthase (PRAGSr), EC 6.3.4.13
   ATP C10H12N5O13P3 [cytosol] + Glycine [cytosol] + 5-Phospho-beta-D-ribosylamine [cytosol] <-> ADP C10H12N5O10P2 [cytosol] + N1-(5-Phospho-D-ribosyl)glycinamide [[] + H+ [cytosol] + Phosphate [cytosol]
   Genes: HP1218

12. GAR transformylase-T (GART), EC 2.1.2, 2.1.2.-
   ATP C10H12N5O13P3 [cytosol] + Formate [[] + N1-(5-Phospho-D-ribosyl)glycinamide [[] -> ADP C10H12N5O10P2 [cytosol] + N2-Formyl-N1-(5-phospho-D-ribosyl)glycinamide [cytosol] + H+ [cytosol] + Phosphate [cytosol]

13. phosphoribosylformylglycinamidine synthase (PRFGS), EC 6.3.5.3
   ATP C10H12N5O13P3 + N2-Formyl-N1-(5-phospho-D-ribosyl)glycinamide + gln-L + H2O -> ADP C10H12N5O10P2 + 2-(Formamido)-N1-(5-phospho-D-ribosyl)acetamidine + glu-L + H+ + Phosphate  (cytosol)

14. phosphoribosylaminoimidazole synthase (PRAIS), EC 6.3.3.1
   ATP C10H12N5O13P3 [cytosol] + 2-(Formamido)-N1-(5-phospho-D-ribosyl)acetamidine [cytosol] -> ADP C10H12N5O10P2 [cytosol] + 5-amino-1-(5-phospho-D-ribosyl)imidazole [[] + 2 H+ [cytosol] + Phosphate [cytosol]

15. adenylosuccinate synthase (ADSS), EC 6.3.4.4
   asp-L + GTP C10H12N5O14P3 + IMP C10H11N4O8P -> N6-(1,2-Dicarboxyethyl)-AMP + GDP C10H12N5O11P2 + 2 H+ + Phosphate  (cytosol)
   Genes: HP0255

16. GMP reductase (GMPR), EC 1.7.1.7
   GMP C10H12N5O8P + 2 H+ + NADPH -> IMP C10H11N4O8P + NADP+ + Ammonium  (cytosol)
   Genes: HP0854

17. IMP dehydrogenase (IMPD), EC 1.1.1.205
   H2O + IMP C10H11N4O8P + NAD+ -> H+ + NADH + Xanthosine 5'-phosphate  (cytosol)
   Genes: HP0829

18. GMP synthase (GMPS2), EC 6.3.5.2
   ATP C10H12N5O13P3 + gln-L + H2O + Xanthosine 5'-phosphate -> AMP C10H12N5O7P + glu-L + GMP C10H12N5O8P + 2 H+ + Diphosphate  (cytosol)
   Genes: HP0409

Genes: HP1112, HP0255, HP1084, HP0581, HP0266, HP0854, HP0409, HP0829, HP0005, HP1257, HP1218